Pentose and glucuronate interconversions in Saccharomyces cerevisiae S288C
Subsystem of The Consensus Genome-Scale Metabolic Model of Yeast (hongzhonglu/digital_cell_course), a genome-scale metabolic model of Saccharomyces cerevisiae S288C. It holds 3 reactions.

1. L-arabinitol:NAD+ 4-oxidoreductase (L-xylulose-forming) (r_4489), EC 1.1.1.12
   L-arabinitol + NAD => H+ + NADH + L-xylulose  (cytoplasm)
   Note: added after the Biolog update (PR #149); rhea:16381;D-arabinose_C Source | MetaNetX ID curated (PR #220)

2. Xylitol:NADP+ 4-oxidoreductase (L-xylulose-forming) (r_4490), EC 1.1.1.10
   H+ + NADPH + L-xylulose <=> NADP(+) + xylitol  (cytoplasm)
   Note: added after the Biolog update (PR #149); rhea:17025;D-arabinose_C Source

3. D-arabinitol:NAT 4-oxidoreductase (r_4492), EC 1.1.1.11
   NAD + D-arabinitol => D-xylulose + H+ + NADH  (cytoplasm)
   Note: added after the Biolog update (PR #149); rhea:17921;D-arabinose_C Source